Propanoate metabolism in Bacteroides thetaiotaomicron (strain ATCC 29148 / DSM 2079 / NCTC 10582 / E50 / VPI-5482)
Subsystem of Path2Models BMID000000141726, a genome-scale metabolic model of Bacteroides thetaiotaomicron (strain ATCC 29148 / DSM 2079 / NCTC 10582 / E50 / VPI-5482). It holds 13 reactions and 19 genes.
The model assigns no subsystems; reactions are grouped by the KEGG pathway of their KEGG reaction, so a group may be only a fragment of its pathway. Arrows are two-way because the pipeline did not curate directions.

1. glycerone-phosphate phosphate-lyase (methylglyoxal-forming) (MNXR3520_i), EC 4.2.3.3
   methylglyoxal + phosphate <-> glycerone phosphate  (intracellular)
   Genes: BT_1098 or BT_2150 or MetaCyc_GJXV_1117_MONOMER or MetaCyc_GJXV_2191_MONOMER

2. Propane-1,2-diol:NAD+ oxidoreductase (MNXR15004_i), EC 1.1.1.77
   H(+) + NADH(2-) + (S)-lactaldehyde <-> propane-1,2-diol + NAD(+)  (intracellular)
   Genes: BT_3767

3. Acetyl-CoA:carbon-dioxide ligase (ADP-forming) (MNXR358_i), EC 6.4.1.2
   H(+) + malonyl-CoA(5-) + ADP + phosphate <-> acetyl-CoA(4-) + ATP + bicarbonate  (intracellular)
   Genes: BT_1449 or BT_1915

4. Propanoyl-CoA:carbon-dioxide ligase (ADP-forming) (MNXR4384_i), EC 6.4.1.3
   H(+) + (S)-methylmalonyl-CoA(5-) + ADP + phosphate <-> ATP + bicarbonate + propionyl-CoA(4-)  (intracellular)
   Genes: BT_1450

5. propanoyl-CoA:phosphate propanoyltransferase (MNXR4501_i), EC 2.3.1.8, 2.3.1.n10
   CoA + propanoyl phosphate <-> propionyl-CoA(4-) + phosphate  (intracellular)
   Genes: BT_3692

6. propanoyl-CoA:formate C-propanoyltransferase (MNXR3938_i), EC 2.3.1.54
   formate + propionyl-CoA(4-) <-> CoA + 2-oxobutanoate  (intracellular)
   Genes: BT_2955 or BT_4738

7. Propionyladenylate:CoA propionyltransferase (MNXR5630_i), EC 6.2.1.1, 6.2.1.17
   H(+) + AMP + propionyl-CoA(4-) <-> CoA + propanoyl-AMP(1-)  (intracellular)
   Genes: BT_3755

8. ATP:propanoate adenylyltransferase (MNXR5887_i), EC 2.8.3.1, 6.2.1.1, 6.2.1.17
   H(+) + ATP + propionate <-> diphosphate(3-) + propanoyl-AMP(1-)  (intracellular)
   Genes: BT_3755

9. ATP:propanoate phosphotransferase (MNXR4375_i), EC 2.7.2.1, 2.7.2.15
   ATP + propionate <-> propanoyl phosphate + ADP  (intracellular)
   Genes: BT_3693 or MetaCyc_GJXV_3759_MONOMER

10. Succinate:CoA ligase (ADP-forming) (MNXR4958_i), EC 6.2.1.4, 6.2.1.5
   ADP + phosphate + succinyl-CoA(5-) <-> CoA + succinate(2-) + ATP  (intracellular)
   Genes: BT_0787 or BT_0788

11. Succinate:CoA ligase (GDP-forming) (MNXR55927_i), EC 6.2.1.4
   H(+) + CoA + succinate(2-) + GTP <-> GDP(2-) + phosphate + succinyl-CoA(5-)  (intracellular)
   Genes: BT_0787 or BT_0788

12. (R)-Methylmalonyl-CoA CoA-carbonylmutase (MNXR3604_i), EC 5.4.99.2
   succinyl-CoA(5-) <-> (R)-methylmalonyl-CoA(5-)  (intracellular)
   Genes: BT_2090 or BT_2091

13. Methylmalonyl-CoA epimerase (MNXR3601_i), EC 5.1.99.1
   (R)-methylmalonyl-CoA(5-) <-> (S)-methylmalonyl-CoA(5-)  (intracellular)
   Genes: BT_1685

Genes: BT_0787, BT_0788, BT_2090, BT_2091, BT_1685, BT_1450, BT_1098, BT_2150, MetaCyc_GJXV_1117_MONOMER, MetaCyc_GJXV_2191_MONOMER, BT_3767, BT_1449, BT_1915, BT_3692, BT_2955, BT_4738, BT_3755, BT_3693, MetaCyc_GJXV_3759_MONOMER